Histidine metabolism in an organism or community that the file does not name
Subsystem of CP020100 (sDiegoMart/coralme), a genome-scale metabolic model of an organism or community that the file does not name. It holds 12 reactions and 16 genes.
The model file names no subsystems; reactions are grouped by the subsystem or pathway that their identifiers have in BiGG, VMH, KEGG or MetaCyc, so a group may be only a fragment of its pathway.

reaction | equation | compartment | EC | gene rule | PMID
ATPPRT: ATP phosphoribosyltransferase | ATP + 5-Phospho-alpha-D-ribose 1-diphosphate => Diphosphate + 1-(5-Phosphoribosyl)-ATP | cytosol | 2.4.2.17 | G_PA14_57800 and G_PA14_65250 | -
PRATPP: Phosphoribosyl-ATP pyrophosphatase | H2O + 1-(5-Phosphoribosyl)-ATP => H+ + Diphosphate + 1-(5-Phosphoribosyl)-AMP | cytosol | 3.6.1.31 | G_PA14_66950 | -
PRAMPC: Phosphoribosyl-AMP cyclohydrolase | H2O + 1-(5-Phosphoribosyl)-AMP => 1-(5-Phosphoribosyl)-5-[(5-phosphoribosylamino)methylideneamino]imidazole-4-carboxamide | cytosol | 3.5.4.19 | G_PA14_66940 | -
PRMICI: 1-(5-phosphoribosyl)-5-[(5-phosphoribosylamino)methylideneamino)imidazole-4-carboxamide isomerase | 1-(5-Phosphoribosyl)-5-[(5-phosphoribosylamino)methylideneamino]imidazole-4-carboxamide <=> 5-[(5-phospho-1-deoxyribulos-1-ylamino)methylideneamino]-1-(5-phosphoribosyl)imidazole-4-carboxamide | cytosol | 5.3.1.16 | G_PA14_67890 | -
IG3PS: Imidazole-glycerol-3-phosphate synthase | L-Glutamine + 5-[(5-phospho-1-deoxyribulos-1-ylamino)methylideneamino]-1-(5-phosphoribosyl)imidazole-4-carboxamide => L-Glutamate + H+ + 5-Amino-1-(5-Phospho-D-ribosyl)imidazole-4-carboxamide + D-erythro-1-(Imidazol-4-yl)glycerol 3-phosphate | cytosol | 2.4.2.-, 4.1.3.- | G_PA14_67880 and G_PA14_67920 | -
IGPDH: Imidazoleglycerol-phosphate dehydratase | D-erythro-1-(Imidazol-4-yl)glycerol 3-phosphate => H2O + 3-(Imidazol-4-yl)-2-oxopropyl phosphate | cytosol | 4.2.1.19 | G_PA14_67930 | -
HSTPT: Histidinol-phosphate transaminase | L-Glutamate + 3-(Imidazol-4-yl)-2-oxopropyl phosphate => 2-Oxoglutarate + L-Histidinol phosphate | cytosol | 2.6.1.9 | G_PA14_23290 or G_PA14_57770 | -
HISTP: Histidinol-phosphatase | H2O + L-Histidinol phosphate => Phosphate + L-Histidinol | cytosol | 3.1.3.15, 3.1.3.82, 3.1.3.83 | G_PA14_00070 | -
HISTD: Histidinol dehydrogenase | H2O + 2 NAD+ + L-Histidinol => 3 H+ + 2 NADH + L-Histidine | cytosol | 1.1.1.23 | G_PA14_57780 | -
HISDr: Histidase r | L-Histidine => Ammonium + Urocanate | cytosol | 4.3.1.3, 1.8.4.- | G_PA14_67260 or G_PA14_67320 | -
URCN: Urocanase | H2O + Urocanate => 4-Imidazolone-5-propanoate | cytosol | 4.2.1.49 | G_PA14_67350 | -
IZPN: Imidazolonepropionase | H2O + 4-Imidazolone-5-propanoate => H+ + N-Formimidoyl-L-glutamate | cytosol | 3.5.2.-, 3.5.2.7 | G_PA14_67250 | -

Genes: G_PA14_57800, G_PA14_65250, G_PA14_67260, G_PA14_67320, G_PA14_57780, G_PA14_00070, G_PA14_23290, G_PA14_57770, G_PA14_67880, G_PA14_67920, G_PA14_67930, G_PA14_67250, G_PA14_66940, G_PA14_66950, G_PA14_67890, G_PA14_67350